SRR9220478.asm1 (Gibbons-Lab/2021_microbiome_course_data): PEP-dependent transporter
Organism: an organism or community that the file does not name
5 reactions and 17 genes.
The model file names no subsystems; reactions are grouped by the subsystem or pathway that their identifiers have in BiGG, VMH, KEGG or MetaCyc, so a group may be only a fragment of its pathway.

reaction | equation | compartment | EC | gene rule | PMID
CELLBpts_2 | Cellobiose [extracellular space] + 2 H+ [cytosol] + Phosphoenolpyruvate [cytosol] -> Cellobiose 6 phosphate C12H21O14P [cytosol] + Pyruvate [cytosol] | several | - | k141_37_59 or (k141_16_20 and k141_16_21) or (k141_37_59 and k141_39_46) or (k141_45_35 and k141_8_128) or (k141_45_34 and k141_45_36 and k141_45_55) | -
DACHpts | Diacetylchitobiose [extracellular space] + Phosphoenolpyruvate [cytosol] -> Diacetylchitobiose-6-phosphate [cytosol] + Pyruvate [cytosol] | several | - | k141_37_59 and k141_39_47 | -
GLCADpts | Alpha D-glucose [extracellular space] + Phosphoenolpyruvate [cytosol] -> Alpha-D-glucose 6 phosphate [cytosol] + Pyruvate [cytosol] | several | - | k141_10_123 and k141_37_15 | -
SBTpts: D-sorbitol transport via PEP:Pyr PTS | Phosphoenolpyruvate [cytosol] + D-Sorbitol [extracellular space] -> Pyruvate [cytosol] + D-Sorbitol 6-phosphate [cytosol] | several | - | k141_41_10 or k141_41_11 or (k141_43_7 and k141_43_8) | -
TGTpts | Phosphoenolpyruvate [cytosol] + Tagatose [extracellular space] -> Pyruvate [cytosol] + D-Tagatose 6-phosphate [cytosol] | several | - | k141_41_36 | -